limonene degradation I (D-limonene) in an organism or community that the file does not name
Subsystem of metacyc_16_0_correct_with_REVERSE (sthiele/pyasp), a genome-scale metabolic model of an organism or community that the file does not name. It holds 5 reactions.
The model file names no subsystems; reactions are grouped by the subsystem or pathway that their identifiers have in BiGG, VMH, KEGG or MetaCyc, so a group may be only a fragment of its pathway.

reaction | equation | compartment | EC | gene rule | PMID
RXN-9410 | (1S,2S,4R)-limonene-1,2-diol: C10H18O2 + oxidized DCPIP: C12H7NO2Cl2 → H+: H + (1S,4R)-1-hydroxy-2-oxolimonene: C10H16O2 + reduced DCPIP: C12H8NO2Cl2 | CCO-CYTOSOL | - | - | -
limonene-1,2-diol:(acceptor) 2-oxidoreductase | (1S,2S,4R)-limonene-1,2-diol: C10H18O2 + NAD+: C21H26N7O14P2 ⇌ (1S,4R)-1-hydroxy-2-oxolimonene: C10H16O2 + NADH: C21H27N7O14P2 + H+: H | CCO-CYTOSOL | - | - | -
RXN-9415 | (1S,4R)-1-hydroxy-2-oxolimonene: C10H16O2 + NADPH: C21H26N7O17P3 + H+: H + oxygen: O2 → (3R,6R)-3-isopropenyl-4-hydroxy-hexano-6-lactone: C10H16O3 + NADP+: C21H25N7O17P3 + H2O: H2O | CCO-CYTOSOL | - | - | -
RXN-9417 | (3R,6R)-3-isopropenyl-4-hydroxy-hexano-6-lactone: C10H16O3 → H+: H + (3R)-3-isopropenyl-6-oxoheptanoate: C10H15O3 | CCO-CYTOSOL | - | - | -
limonene 1,2-monooxygenase | (+)-(4R)-limonene: C10H16 + NAD(P)H: + H+: H + oxygen: O2 → a (4R)-limonene-1,2-epoxide: C10H16O + NAD(P)+: + H2O: H2O | CCO-CYTOSOL | - | - | -